KBase model GCF_000523235.1: Valine, leucine and isoleucine degradation
Organism: Nocardia nova SH22a
23 reactions and 113 genes.
The model file names no subsystems; reactions are grouped by the subsystem or pathway that their identifiers have in BiGG, VMH, KEGG or MetaCyc, so a group may be only a fragment of its pathway.

1. (2S,3S)-3-hydroxy-2-methylbutanoyl-CoA:NAD+ oxidoreductase (rxn02933_c0), EC 1.1.1.178, 1.1.1.35
   NAD + 2-methyl-3-hydroxy-butyryl-CoA ⇌ NADH + H+ + 2-Methylacetoacetyl-CoA  (cytosol)
   Genes: NONO_RS21445 and NONO_RS06835 and NONO_RS23100 and NONO_RS34905 and NONO_RS00385 and NONO_RS16365 and NONO_RS01410 and NONO_RS08510 and NONO_RS21650 and NONO_RS13570
   KEGG R04203

2. acetyl-CoA:propanoyl-CoA 2-C-acetyltransferase (rxn00676_c0), EC 2.3.1.16, 2.3.1.9
   Acetyl-CoA + Propionyl-CoA ⇌ CoA + 2-Methylacetoacetyl-CoA  (cytosol)
   Genes: NONO_RS16405 and NONO_RS01405 and NONO_RS16520 and NONO_RS05420 and NONO_RS32340 and NONO_RS18910 and NONO_RS20825 and NONO_RS25040 and NONO_RS36960 and NONO_RS02645 and NONO_RS21670 and NONO_RS21275 and NONO_RS21655 and NONO_RS06680 and NONO_RS30260 and NONO_RS13575 and NONO_RS36480 and NONO_RS06325 and NONO_RS21435 and NONO_RS24900 and NONO_RS16355 and NONO_RS02555 and NONO_RS31060 and NONO_RS18865 and NONO_RS17865
   KEGG R00927

3. 2-methylpropanoyl-CoA:enzyme N6-(dihydrolipoyl)lysine S-(2-methylpropanoyl)transferase (rxn01925_c0), EC 2.3.1.168
   Dihydrolipoamide + Isobutyryl-CoA ⇌ CoA + S-(2-Methylpropionyl)-dihydrolipoamide  (cytosol)
   Genes: NONO_RS24670 and NONO_RS05885 and NONO_RS10870
   KEGG R02662

4. rxn07431 (rxn07431_c0), EC 1.2.4.4
   Lipoamide + 2-Methyl-1-hydroxypropyl-TPP ⇌ TPP + S-(2-Methylpropionyl)-dihydrolipoamide  (cytosol)
   Genes: NONO_RS22105
   KEGG R07600

5. rxn07434 (rxn07434_c0), EC 1.2.4.4
   TPP + H+ + 3MOP → CO2 + 2-Methyl-1-hydroxybutyl-TPP  (cytosol)
   Genes: NONO_RS22105
   KEGG R07603

6. rxn07435 (rxn07435_c0), EC 1.2.4.4
   Lipoamide + 2-Methyl-1-hydroxybutyl-TPP ⇌ TPP + S-(2-Methylbutanoyl)-dihydrolipoamide-E  (cytosol)
   Genes: NONO_RS22105
   KEGG R07604

7. rxn07433 (rxn07433_c0), EC 1.2.4.4
   Lipoamide + 3-Methyl-1-hydroxybutyl-TPP ⇌ TPP + S-(3-Methylbutanoyl)-dihydrolipoamide-E  (cytosol)
   Genes: NONO_RS22105
   KEGG R07602

8. rxn07430 (rxn07430_c0), EC 1.2.4.4
   TPP + H+ + 3-Methyl-2-oxobutanoate → CO2 + 2-Methyl-1-hydroxypropyl-TPP  (cytosol)
   Genes: NONO_RS22105
   KEGG R07599

9. rxn07432 (rxn07432_c0), EC 1.2.4.4
   TPP + H+ + 4MOP ⇌ CO2 + 3-Methyl-1-hydroxybutyl-TPP  (cytosol)
   Genes: NONO_RS22105
   KEGG R07601

10. 3-methylbutanoyl-CoA:enzyme N6-(dihydrolipoyl)lysine S-(3-methylbutanoyl)transferase (rxn06586_c0), EC 2.3.1.168
   Dihydrolipoamide + Isovaleryl-CoA ⇌ CoA + S-(3-Methylbutanoyl)-dihydrolipoamide-E  (cytosol)
   Genes: NONO_RS05885 and NONO_RS24670 and NONO_RS10870
   KEGG R04097

11. (S)-2-methylbutanoyl-CoA:enzyme N6-(dihydrolipoyl)lysine S-(2-methylbutanoyl)transferase (rxn06335_c0), EC 2.3.1.168
   Dihydrolipoamide + 2-Methylbutyryl-CoA ⇌ CoA + S-(2-Methylbutanoyl)-dihydrolipoamide-E  (cytosol)
   Genes: NONO_RS05885 and NONO_RS24670 and NONO_RS10870
   KEGG R03174

12. (S)-3-Hydroxy-3-methylglutaryl-CoA hydro-lyase (trans-3-methylglutaconyl-CoA-forming) (rxn01504_c0), EC 4.2.1.18
   HMG-CoA ⇌ H2O + 3-Methylglutaconyl-CoA  (cytosol)
   Genes: NONO_RS35370
   KEGG R02085

13. 3-Methylcrotonoyl-CoA:carbon-dioxide ligase (ADP-forming) (rxn02889_c0), EC 6.4.1.4
   ATP + H2CO3 + Dimethylacryloyl-CoA ⇌ ADP + Phosphate + H+ + 3-Methylglutaconyl-CoA  (cytosol)
   Genes: (NONO_RS35380 and NONO_RS13975 and NONO_RS33745 and NONO_RS13325 and NONO_RS23560) or (NONO_RS03885 and NONO_RS35385 and NONO_RS33750)
   KEGG R04138

14. L-Isoleucine:2-oxoglutarate aminotransferase (rxn01575_c0), EC 2.6.1.42
   2-Oxoglutarate + L-Isoleucine ⇌ L-Glutamate + 3MOP  (cytosol)
   Genes: NONO_RS20275 and NONO_RS11315
   KEGG R02199

15. L-Valine:2-oxoglutarate aminotransferase (rxn00903_c0), EC 2.6.1.42, 2.6.1.6
   2-Oxoglutarate + L-Valine ⇌ L-Glutamate + 3-Methyl-2-oxobutanoate  (cytosol)
   Genes: NONO_RS20275 and NONO_RS11315
   KEGG R01214

16. L-Leucine:2-oxoglutarate aminotransferase (rxn00806_c0), EC 2.6.1.42, 2.6.1.6, 2.6.1.67
   2-Oxoglutarate + L-Leucine ⇌ L-Glutamate + 4MOP  (cytosol)
   Genes: NONO_RS20275 and NONO_RS11315
   KEGG R01090

17. (S)-3-Hydroxyisobutyryl-CoA hydro-lyase (rxn02949_c0), EC 4.2.1.17
   H2O + Methacrylyl-CoA ⇌ (S)-3-Hydroxyisobutyryl-CoA  (cytosol)
   Genes: (NONO_RS24995 and NONO_RS06050) or (NONO_RS16560 and NONO_RS18945 and NONO_RS19340 and NONO_RS33530 and NONO_RS20960 and NONO_RS13275 and NONO_RS30215 and NONO_RS16290 and NONO_RS19935 and NONO_RS16505 and NONO_RS21280 and NONO_RS05595 and NONO_RS16555 and NONO_RS21065 and NONO_RS24990 and NONO_RS25690 and NONO_RS17810 and NONO_RS16250 and NONO_RS31420 and NONO_RS25005 and NONO_RS18820 and NONO_RS19030 and NONO_RS13680 and NONO_RS37355 and NONO_RS21100 and NONO_RS04130 and NONO_RS18950 and NONO_RS16360 and NONO_RS15365 and NONO_RS21470 and NONO_RS03355 and NONO_RS09770 and NONO_RS13520 and NONO_RS25735 and NONO_RS36370 and NONO_RS15075 and NONO_RS17915 and NONO_RS21385 and NONO_RS13565 and NONO_RS14055 and NONO_RS27920 and NONO_RS02520 and NONO_RS26130 and NONO_RS16285 and NONO_RS21675 and NONO_RS01720 and NONO_RS21015 and NONO_RS17925 and NONO_RS03325 and NONO_RS03660 and NONO_RS18390 and NONO_RS36385)
   KEGG R04224

18. (S)-3-Hydroxyisobutyryl-CoA hydrolase (rxn03433_c0), EC 3.1.2.4
   H2O + (S)-3-Hydroxyisobutyryl-CoA → CoA + H+ + 3-Hydroxyisobutyrate  (cytosol)
   Genes: NONO_RS06040
   KEGG R05064

19. (2S,3S)-3-Hydroxy-2-methylbutanoyl-CoA hydro-liase (rxn02934_c0), EC 4.2.1.17
   2-methyl-3-hydroxy-butyryl-CoA ⇌ H2O + Tiglyl-CoA  (cytosol)
   Genes: (NONO_RS16560 and NONO_RS18945 and NONO_RS19340 and NONO_RS33530 and NONO_RS20960 and NONO_RS13275 and NONO_RS30215 and NONO_RS16290 and NONO_RS19935 and NONO_RS16505 and NONO_RS21280 and NONO_RS05595 and NONO_RS16555 and NONO_RS21065 and NONO_RS24990 and NONO_RS25690 and NONO_RS17810 and NONO_RS16250 and NONO_RS31420 and NONO_RS25005 and NONO_RS18820 and NONO_RS37355 and NONO_RS13680 and NONO_RS19030 and NONO_RS04130 and NONO_RS21100 and NONO_RS18950 and NONO_RS16360 and NONO_RS15365 and NONO_RS21470 and NONO_RS03355 and NONO_RS09770 and NONO_RS13520 and NONO_RS25735 and NONO_RS36370 and NONO_RS15075 and NONO_RS17915 and NONO_RS21385 and NONO_RS13565 and NONO_RS14055 and NONO_RS27920 and NONO_RS02520 and NONO_RS26130 and NONO_RS16285 and NONO_RS21675 and NONO_RS01720 and NONO_RS21015 and NONO_RS17925 and NONO_RS03325 and NONO_RS03660 and NONO_RS18390 and NONO_RS36385) or (NONO_RS21650 and NONO_RS01410)
   KEGG R04204

20. Branched-chain acyl-CoA dehydrogenase (rxn02270_c0), EC 1.3.99.12
   FADH2 + Tiglyl-CoA → FAD + H+ + 2-Methylbutyryl-CoA  (cytosol)
   Genes: NONO_RS06035 or NONO_RS08320

21. Methylmalonyl-CoA epimerase (rxn01996_c0), EC 5.1.99.1
   L-methylmalonyl-CoA ⇌ D-methylmalonyl-CoA  (cytosol)
   Genes: NONO_RS06320
   KEGG R02765

22. 3-Methylbutanoyl-CoA:(acceptor) 2,3-oxidoreductase (rxn02866_c0), EC 1.3.8.4, 1.3.99.10, 1.3.99.3
   FADH2 + Dimethylacryloyl-CoA → FAD + H+ + Isovaleryl-CoA  (cytosol)
   Genes: NONO_RS33740 and NONO_RS35390
   KEGG R04095

23. (R)-Methylmalonyl-CoA CoA-carbonylmutase (rxn00602_c0), EC 5.4.99.2
   L-methylmalonyl-CoA ⇌ Succinyl-CoA  (cytosol)
   Genes: NONO_RS06005 and NONO_RS20260 and NONO_RS20535
   KEGG R00833

Genes: NONO_RS22105, NONO_RS06040, NONO_RS06035, NONO_RS08320, NONO_RS21445, NONO_RS06835, NONO_RS23100, NONO_RS34905, NONO_RS00385, NONO_RS16365, NONO_RS01410, NONO_RS08510, NONO_RS21650, NONO_RS13570, NONO_RS24670, NONO_RS05885, NONO_RS10870, NONO_RS35370, NONO_RS20275, NONO_RS11315, NONO_RS24995, NONO_RS06050, NONO_RS16560, NONO_RS18945, NONO_RS19340, NONO_RS33530, NONO_RS20960, NONO_RS13275, NONO_RS30215, NONO_RS16290, NONO_RS19935, NONO_RS16505, NONO_RS21280, NONO_RS05595, NONO_RS16555, NONO_RS21065, NONO_RS24990, NONO_RS25690, NONO_RS17810, NONO_RS16250, NONO_RS31420, NONO_RS25005, NONO_RS18820, NONO_RS19030, NONO_RS13680, NONO_RS37355, NONO_RS21100, NONO_RS04130, NONO_RS18950, NONO_RS16360, NONO_RS15365, NONO_RS21470, NONO_RS03355, NONO_RS09770, NONO_RS13520, NONO_RS25735, NONO_RS36370, NONO_RS15075, NONO_RS17915, NONO_RS21385, NONO_RS13565, NONO_RS14055, NONO_RS27920, NONO_RS02520, NONO_RS26130, NONO_RS16285, NONO_RS21675, NONO_RS01720, NONO_RS21015, NONO_RS17925, NONO_RS03325, NONO_RS03660, NONO_RS18390, NONO_RS36385, NONO_RS06320, NONO_RS33740, NONO_RS35390, NONO_RS06005, NONO_RS20260, NONO_RS20535, NONO_RS35380, NONO_RS13975, NONO_RS33745, NONO_RS13325, NONO_RS23560, NONO_RS03885, NONO_RS35385, NONO_RS33750, NONO_RS16405, NONO_RS01405, NONO_RS16520, NONO_RS05420, NONO_RS32340, NONO_RS18910, NONO_RS20825, NONO_RS25040, NONO_RS36960, NONO_RS02645, NONO_RS21670, NONO_RS21275, NONO_RS21655, NONO_RS06680, NONO_RS30260, NONO_RS13575, NONO_RS36480, NONO_RS06325, NONO_RS21435, NONO_RS24900, NONO_RS16355, NONO_RS02555, NONO_RS31060, NONO_RS18865, NONO_RS17865